Transport, extracellular in Mycobacterium abscessus M152
Subsystem of AGORA2 Mycobacterium abscessus M152, a genome-scale metabolic model of Mycobacterium abscessus M152, version 2.01. It holds 133 reactions and 93 genes.
Reactions are grouped by the subsystem they have in other AGORA2 strains.

reaction | equation | compartment | EC | gene rule | PMID
12DGR180ti: 1,2 diacylglycerol transport (extracellular to cytoplasm, n-C18:0) | 1,2-Diacyl-sn-glycerol (dioctadecanoyl, n-C18:0) [extracellular] → 1,2-Diacyl-sn-glycerol (dioctadecanoyl, n-C18:0) [cytoplasm] | several | - | - | -
5ASAp: 5-aminosalicylic acid permease | 5-Aminosalicylic Acid (Mesalamine) [extracellular] ⇌ 5-Aminosalicylic Acid (Mesalamine) [cytoplasm] | several | - | - | -
ABUTt2r: Transport of 4-Aminobutyrate  via Proton Symport, Reversible | 4-Aminobutanoate [extracellular] + proton [extracellular] ⇌ 4-Aminobutanoate [cytoplasm] + proton [cytoplasm] | several | - | Y1I_RS0112215 | -
AC5ASAp: N-Acetyl-5-Aminosalicylic Acid permease | N-Acetyl-5-Aminosalicylic Acid [cytoplasm] ⇌ N-Acetyl-5-Aminosalicylic Acid [extracellular] | several | - | - | -
ACISNZDp: N-Acetylisoniazid permease | N-Acetylisoniazid [cytoplasm] ⇌ N-Acetylisoniazid [extracellular] | several | - | - | -
ACtr: acetate transporter | Acetate [extracellular] ⇌ Acetate [cytoplasm] | several | - | - | -
ADNCNT3tc: Adenosine Transport Cnt3 | Adenosine [extracellular] + proton [extracellular] ⇌ Adenosine [cytoplasm] + proton [cytoplasm] | several | - | Y1I_RS0120100 | -
ADOCBLabc: Adenosylcobalamin transport via ABC system | Adenosylcobalamin [extracellular] + ATP [cytoplasm] + Water [cytoplasm] → Adenosylcobalamin [cytoplasm] + ADP [cytoplasm] + proton [cytoplasm] + hydrogenphosphate [cytoplasm] | several | - | 1176125.3.116_54.peg | -
ALAASPabc: L-alanyl-L-aspartate transport via ABC system | L-alanyl-L-aspartate [extracellular] + ATP [cytoplasm] + Water [cytoplasm] → ADP [cytoplasm] + L-alanyl-L-aspartate [cytoplasm] + proton [cytoplasm] + hydrogenphosphate [cytoplasm] | several | - | Y1I_RS0113385 or Y1I_RS0116900 or Y1I_RS0109430 or Y1I_RS0101010 | -
ALAGLNabc: L-alanyl-L-glutamine transport via ABC system | L-alanyl-L-glutamine [extracellular] + ATP [cytoplasm] + Water [cytoplasm] → ADP [cytoplasm] + L-alanyl-L-glutamine [cytoplasm] + proton [cytoplasm] + hydrogenphosphate [cytoplasm] | several | - | Y1I_RS0113385 or Y1I_RS0101010 or Y1I_RS0116900 or Y1I_RS0109430 | -
ALAGLUabc: L-alanyl-L-glutamate transport via ABC system | L-alanyl-L-glutamate [extracellular] + ATP [cytoplasm] + Water [cytoplasm] → ADP [cytoplasm] + L-alanyl-L-glutamate [cytoplasm] + proton [cytoplasm] + hydrogenphosphate [cytoplasm] | several | - | Y1I_RS0113385 or Y1I_RS0109430 or Y1I_RS0116900 or Y1I_RS0101010 | -
ALAGLYabc: L-alanylglycine transport via ABC system | L-alanylglycine [extracellular] + ATP [cytoplasm] + Water [cytoplasm] → ADP [cytoplasm] + L-alanylglycine [cytoplasm] + proton [cytoplasm] + hydrogenphosphate [cytoplasm] | several | - | Y1I_RS0113385 or Y1I_RS0116900 or Y1I_RS0109430 or Y1I_RS0101010 | -
ALAHISabc: L-alanyl-L-histidine transport via ABC system | L-alanyl-L-histidine [extracellular] + ATP [cytoplasm] + Water [cytoplasm] → ADP [cytoplasm] + L-alanyl-L-histidine [cytoplasm] + proton [cytoplasm] + hydrogenphosphate [cytoplasm] | several | - | Y1I_RS0113385 or Y1I_RS0101010 or Y1I_RS0116900 or Y1I_RS0109430 | -
ALALEUabc: L-alanyl-L-leucine transport via ABC system | L-alanyl-L-leucine [extracellular] + ATP [cytoplasm] + Water [cytoplasm] → ADP [cytoplasm] + L-alanyl-L-leucine [cytoplasm] + proton [cytoplasm] + hydrogenphosphate [cytoplasm] | several | - | Y1I_RS0113385 or Y1I_RS0101010 or Y1I_RS0109430 or Y1I_RS0116900 | -
ALAPAT4te: Transport of Alanine via Pat4 | L-alanine [extracellular] ⇌ L-alanine [cytoplasm] | several | - | 1176125.3.1836.peg or 1176125.3.4283.peg | -
ALATHRabc: L-alanyl-L-threonine transport via ABC system | L-alanyl-L-threonine [extracellular] + ATP [cytoplasm] + Water [cytoplasm] → ADP [cytoplasm] + L-alanyl-L-threonine [cytoplasm] + proton [cytoplasm] + hydrogenphosphate [cytoplasm] | several | - | Y1I_RS0113385 or Y1I_RS0101010 or Y1I_RS0116900 or Y1I_RS0109430 | -
ALLTNt2r: Allatoin transport in via proton symport | Allantoin [extracellular] + proton [extracellular] ⇌ Allantoin [cytoplasm] + proton [cytoplasm] | several | - | Y1I_RS0117215 or Y1I_RS0122920 | -
ARBabc: L-arabinose transport via ABC system | L-arabinose [extracellular] + ATP [cytoplasm] + Water [cytoplasm] → ADP [cytoplasm] + L-arabinose [cytoplasm] + proton [cytoplasm] + hydrogenphosphate [cytoplasm] | several | 3.6.3.17 | Y1I_RS0104150 and unknown genes | -
BUTSO3abc: butanesulfonate transport via ABC system | ATP [cytoplasm] + butanesulfonate [extracellular] + Water [cytoplasm] → ADP [cytoplasm] + butanesulfonate [cytoplasm] + proton [cytoplasm] + hydrogenphosphate [cytoplasm] | several | - | (Y1I_RS0119650 or Y1I_RS0102105) and Y1I_RS0102110 and Y1I_RS0102100 | -
BZAMt2r: Benzamide transport via proton symport | Benzamide [extracellular] + proton [extracellular] ⇌ Benzamide [cytoplasm] + proton [cytoplasm] | several | - | - | -
BZte: beta-glucuronidase reaction product export Benzoate | benzoate [cytoplasm] → benzoate [extracellular] | several | - | - | -
CAt4i: Calcium transport via proton antiport, irreversible | calcium(2+) [extracellular] + proton [cytoplasm] → calcium(2+) [cytoplasm] + proton [extracellular] | several | - | - | -
CBL1abc: Cob(1)alamin transport via ABC system | ATP [cytoplasm] + Cob(I)alamin [extracellular] + Water [cytoplasm] → ADP [cytoplasm] + Cob(I)alamin [cytoplasm] + proton [cytoplasm] + hydrogenphosphate [cytoplasm] | several | 3.6.3.33 | unknown gene and Y1I_RS0100580 and Y1I_RS0100575 and unknown gene | -
CBL2abc: Cob(II)alamin transport via ABC system | ATP [cytoplasm] + Cob(II)alamin [extracellular] + Water [cytoplasm] → ADP [cytoplasm] + Cob(II)alamin [cytoplasm] + proton [cytoplasm] + hydrogenphosphate [cytoplasm] | several | - | unknown gene and Y1I_RS0100575 and Y1I_RS0100580 | -
CD2abc1: cadmium transport out via ABC system | ATP [cytoplasm] + Cadmium [cytoplasm] + Water [cytoplasm] → ADP [cytoplasm] + Cadmium [extracellular] + proton [cytoplasm] + hydrogenphosphate [cytoplasm] | several | 3.6.3.3, 3.6.3.46 | Y1I_RS0124180 | -
CD2t6r: cadmium transport out via antiport, reversible | Cadmium [cytoplasm] + proton [extracellular] + potassium [extracellular] ⇌ Cadmium [extracellular] + proton [cytoplasm] + potassium [cytoplasm] | several | - | Y1I_RS0118220 or Y1I_RS0123490 | -
Kt1r: potassium transport via uniport reversible (facilitated diffusion) | potassium [extracellular] ⇌ potassium [cytoplasm] | several | - | - | -
Kt3: potassium proton antiporter irreversible | proton [extracellular] + potassium [cytoplasm] → proton [cytoplasm] + potassium [extracellular] | several | - | Y1I_RS0105185 or Y1I_RS0112780 or Y1I_RS0105180 | -
HKt: H+/K+ Gastric/Non-Gastric P-ATPase And ABC ATPase | ATP [cytoplasm] + Water [cytoplasm] + potassium [extracellular] → ADP [cytoplasm] + proton [extracellular] + potassium [cytoplasm] + hydrogenphosphate [cytoplasm] | several | 3.6.3.10, 3.6.3.12 | Y1I_RS0106480 or Y1I_RS0106485 or Y1I_RS0106475 | -
ZN2t4: Zinc transport out via antiport | proton [extracellular] + potassium [extracellular] + Zinc [cytoplasm] ⇌ proton [cytoplasm] + potassium [cytoplasm] + Zinc [extracellular] | several | - | Y1I_RS0123490 or Y1I_RS0118220 | -
ZNabc: zinc transport via ABC system | ATP [cytoplasm] + Water [cytoplasm] + Zinc [extracellular] → ADP [cytoplasm] + proton [cytoplasm] + hydrogenphosphate [cytoplasm] + Zinc [cytoplasm] | several | 3.6.3.5 | Y1I_RS0100440 and Y1I_RS0100435 and Y1I_RS0100445 | -
CGLYabc: L-cysteinylglycine transport via ABC system | ATP [cytoplasm] + L-cysteinylglycine [extracellular] + Water [cytoplasm] → ADP [cytoplasm] + L-cysteinylglycine [cytoplasm] + proton [cytoplasm] + hydrogenphosphate [cytoplasm] | several | - | Y1I_RS0113385 or Y1I_RS0101010 or Y1I_RS0116900 or Y1I_RS0109430 | -
CO2t: CO2 Transporter via Diffusion | Carbon dioxide [extracellular] ⇌ Carbon dioxide [cytoplasm] | several | - | - | -
COBALTt5: cobalt transport in/out via permease (no H+) | Co2+ [cytoplasm] ⇌ Co2+ [extracellular] | several | - | Y1I_RS0114430 | -
CSNt2: cytosine transport in via proton symport | cytosine [extracellular] + proton [extracellular] → cytosine [cytoplasm] + proton [cytoplasm] | several | - | Y1I_RS0117215 or Y1I_RS0122920 | -
CYTDt2r: Cytidine Transport in via Proton Symport, Reversible | Cytidine [extracellular] + proton [extracellular] ⇌ Cytidine [cytoplasm] + proton [cytoplasm] | several | - | Y1I_RS0120100 | -
DADNt2r: deoxyadenosine transport in via proton symport reversible | 2-deoxyadenosine [extracellular] + proton [extracellular] ⇌ 2-deoxyadenosine [cytoplasm] + proton [cytoplasm] | several | - | Y1I_RS0120100 and unknown gene | -
DALAt2r: D-Alanine Transport via Proton Symport | D-alanine [extracellular] + proton [extracellular] ⇌ D-alanine [cytoplasm] + proton [cytoplasm] | several | - | Y1I_RS0109155 or (unknown gene and Y1I_RS0109155) | -
DCYTt2r: deoxycytidine transport in via proton symport reversible | Deoxycytidine [extracellular] + proton [extracellular] ⇌ Deoxycytidine [cytoplasm] + proton [cytoplasm] | several | - | Y1I_RS0120100 | -
DFDCYTDabc: Gemcitabine (2,2-difluorodeoxycytidine) Purine nucleoside ABC transporter | ATP [cytoplasm] + Gemcitabine [extracellular] + Water [cytoplasm] → ADP [cytoplasm] + Gemcitabine [cytoplasm] + proton [cytoplasm] + hydrogenphosphate [cytoplasm] | several | - | - | -
DFDURIte: 2,2-Difluorodeoxyuridine export | 2,2-Difluorodeoxyuridine [cytoplasm] → 2,2-Difluorodeoxyuridine [extracellular] | several | - | - | -
DGSNt2: deoxyguanosine transport in via proton symport | Deoxyguanosine [extracellular] + proton [extracellular] → Deoxyguanosine [cytoplasm] + proton [cytoplasm] | several | - | Y1I_RS0120100 | -
DINSt2: deoxyinosine transport in via proton symport | Deoxyinosine [extracellular] + proton [extracellular] → Deoxyinosine [cytoplasm] + proton [cytoplasm] | several | - | Y1I_RS0120100 | -
DSERt2r: d_Serine transport via proton symport | proton [extracellular] + D-serine [extracellular] ⇌ proton [cytoplasm] + D-serine [cytoplasm] | several | - | Y1I_RS0109155 | -
DURIt2: deoxyuridine transport in via proton symport | Deoxyuridine [extracellular] + proton [extracellular] → Deoxyuridine [cytoplasm] + proton [cytoplasm] | several | - | Y1I_RS0120100 | -
ETHAt2: Ethanolamine transport in via proton symport | Ethanolamine [extracellular] + proton [extracellular] → Ethanolamine [cytoplasm] + proton [cytoplasm] | several | - | Y1I_RS0117335 or Y1I_RS0108970 | -
ETHSO3abc: ethanesulfonate transport via ABC system | ATP [cytoplasm] + ethanesulfonate [extracellular] + Water [cytoplasm] → ADP [cytoplasm] + ethanesulfonate [cytoplasm] + proton [cytoplasm] + hydrogenphosphate [cytoplasm] | several | - | Y1I_RS0102100 and (Y1I_RS0102105 or Y1I_RS0119650) and Y1I_RS0102110 | -
FE2abc: iron (II) transport via ABC system | ATP [cytoplasm] + Fe2+ [extracellular] + Water [cytoplasm] → ADP [cytoplasm] + Fe2+ [cytoplasm] + proton [cytoplasm] + hydrogenphosphate [cytoplasm] | several | - | - | -
FE3abc: iron (III) transport via ABC system | ATP [cytoplasm] + Fe3+ [extracellular] + Water [cytoplasm] → ADP [cytoplasm] + Fe3+ [cytoplasm] + proton [cytoplasm] + hydrogenphosphate [cytoplasm] | several | 3.6.3.30 | - | -
FE3t4: iron III transport | Fe3+ [extracellular] → Fe3+ [cytoplasm] | several | - | (Y1I_RS0115520 or Y1I_RS0115525) and Y1I_RS0115515 | -
FEDCabc: iron (III) dicitrate transport via ABC system | ATP [cytoplasm] + 2 Citrate [extracellular] + Fe3+ [extracellular] + Water [cytoplasm] → ADP [cytoplasm] + 2 Citrate [cytoplasm] + Fe3+ [cytoplasm] + proton [cytoplasm] + hydrogenphosphate [cytoplasm] | several | - | Y1I_RS0107150 | -
GCALDt: Glycoaldehydye reversible transport | glycolaldehyde [extracellular] ⇌ glycolaldehyde [cytoplasm] | several | - | - | -
GLCabc: D-glucose transport via ABC system | ATP [cytoplasm] + D-glucose [extracellular] + Water [cytoplasm] → ADP [cytoplasm] + D-glucose [cytoplasm] + proton [cytoplasm] + hydrogenphosphate [cytoplasm] | several | 3.6.3.17 | unknown genes and Y1I_RS0104150 | -
GLCt2: D-glucose transport in via proton symport | D-glucose [extracellular] + proton [extracellular] → D-glucose [cytoplasm] + proton [cytoplasm] | several | - | Y1I_RS0113240 or Y1I_RS0118160 | -
GLYASNabc: Glycyl-L-asparagine transport via ABC system | ATP [cytoplasm] + Glycyl-L-asparagine [extracellular] + Water [cytoplasm] → ADP [cytoplasm] + Glycyl-L-asparagine [cytoplasm] + proton [cytoplasm] + hydrogenphosphate [cytoplasm] | several | - | Y1I_RS0113385 or Y1I_RS0109430 or Y1I_RS0116900 or Y1I_RS0101010 | -
GLYASPabc: Glycyl-L-aspartate transport via ABC system | ATP [cytoplasm] + Glycyl-L-aspartate [extracellular] + Water [cytoplasm] → ADP [cytoplasm] + Glycyl-L-aspartate [cytoplasm] + proton [cytoplasm] + hydrogenphosphate [cytoplasm] | several | - | Y1I_RS0113385 or Y1I_RS0116900 or Y1I_RS0109430 or Y1I_RS0101010 | -
GLYBabc: Glycine betaine transport via ABC system | ATP [cytoplasm] + glycine betaine [extracellular] + Water [cytoplasm] → ADP [cytoplasm] + glycine betaine [cytoplasm] + proton [cytoplasm] + hydrogenphosphate [cytoplasm] | several | - | Y1I_RS0115160 or Y1I_RS0101835 or Y1I_RS0101845 or Y1I_RS0101840 or Y1I_RS0101825 | -
GLYCYSabc: Gly-Cys ABC transporter | ATP [cytoplasm] + Gly-Cys [extracellular] + Water [cytoplasm] → ADP [cytoplasm] + Gly-Cys [cytoplasm] + proton [cytoplasm] + hydrogenphosphate [cytoplasm] | several | - | Y1I_RS0113385 or Y1I_RS0109430 or Y1I_RS0116900 or Y1I_RS0101010 | -
GLYCt: Glycerol Transport via Channel | Glycerol [cytoplasm] ⇌ Glycerol [extracellular] | several | - | Y1I_RS0101245 | -
GLYGLNabc: Glycyl-L-glutamine transport via ABC system | ATP [cytoplasm] + Glycyl-L-glutamine [extracellular] + Water [cytoplasm] → ADP [cytoplasm] + Glycyl-L-glutamine [cytoplasm] + proton [cytoplasm] + hydrogenphosphate [cytoplasm] | several | - | Y1I_RS0113385 or Y1I_RS0109430 or Y1I_RS0116900 or Y1I_RS0101010 | -
GLYGLUabc: Glycyl-L-glutamate transport via ABC system | ATP [cytoplasm] + Glycyl-L-glutamate [extracellular] + Water [cytoplasm] → ADP [cytoplasm] + Glycyl-L-glutamate [cytoplasm] + proton [cytoplasm] + hydrogenphosphate [cytoplasm] | several | - | Y1I_RS0113385 or Y1I_RS0101010 or Y1I_RS0109430 or Y1I_RS0116900 | -
GLYLEUPEPT1tc: Transport of Glycylleucine by the Apical Pept1 Amino Acid Transporters | Glycylleucine [extracellular] + proton [extracellular] → Glycylleucine [cytoplasm] + proton [cytoplasm] | several | - | Y1I_RS0113385 or Y1I_RS0101010 or Y1I_RS0116900 or Y1I_RS0109430 | -
GLYMETabc: Glycyl-L-methionine transport via ABC system | ATP [cytoplasm] + Glycyl-L-methionine [extracellular] + Water [cytoplasm] → ADP [cytoplasm] + Glycyl-L-methionine [cytoplasm] + proton [cytoplasm] + hydrogenphosphate [cytoplasm] | several | - | Y1I_RS0113385 or Y1I_RS0101010 or Y1I_RS0109430 or Y1I_RS0116900 | -
GLYPHEabc: Glycyl-L-phenylalanine transport via ABC system | ATP [cytoplasm] + Glycylphenylalanine [extracellular] + Water [cytoplasm] → ADP [cytoplasm] + Glycylphenylalanine [cytoplasm] + proton [cytoplasm] + hydrogenphosphate [cytoplasm] | several | - | Y1I_RS0113385 or Y1I_RS0101010 or Y1I_RS0109430 or Y1I_RS0116900 | -
GLYPROabc: Glycyl-L-proline transport via ABC system | ATP [cytoplasm] + Glycylproline [extracellular] + Water [cytoplasm] → ADP [cytoplasm] + Glycylproline [cytoplasm] + proton [cytoplasm] + hydrogenphosphate [cytoplasm] | several | - | Y1I_RS0113385 or Y1I_RS0116900 or Y1I_RS0109430 or Y1I_RS0101010 | -
GLYTYRabc: Glycyl-L-tyrosine transport via ABC system | ATP [cytoplasm] + Glycyl-L-tyrosine [extracellular] + Water [cytoplasm] → ADP [cytoplasm] + Glycyl-L-tyrosine [cytoplasm] + proton [cytoplasm] + hydrogenphosphate [cytoplasm] | several | - | Y1I_RS0113385 or Y1I_RS0109430 or Y1I_RS0116900 or Y1I_RS0101010 | -
GLYt2r: Glycine Reversible Transport via Proton Symport | Glycine [extracellular] + proton [extracellular] ⇌ Glycine [cytoplasm] + proton [cytoplasm] | several | - | 1176125.3.1836_7.peg or 1176125.3.4283_7.peg | -
GSNt2r: Guanosine Transport in via Proton Symport Reversible | Guanosine [extracellular] + proton [extracellular] ⇌ Guanosine [cytoplasm] + proton [cytoplasm] | several | - | Y1I_RS0120100 | -
H2Ot: H2O Transport via Diffusion | Water [extracellular] ⇌ Water [cytoplasm] | several | - | - | -
HEMEti: Heme transport via ABC system | ATP [cytoplasm] + Water [cytoplasm] + Protoheme [extracellular] → ADP [cytoplasm] + proton [cytoplasm] + Protoheme [cytoplasm] + hydrogenphosphate [cytoplasm] | several | 3.6.3.41 | - | -
HEXSabc: hexanesulfonate transport via ABC system | ATP [cytoplasm] + Water [cytoplasm] + hexanesulfonate [extracellular] → ADP [cytoplasm] + proton [cytoplasm] + hexanesulfonate [cytoplasm] + hydrogenphosphate [cytoplasm] | several | - | Y1I_RS0102100 and Y1I_RS0102110 and (Y1I_RS0102105 or Y1I_RS0119650) | -
HG2abc: Mercury (Hg+2) ABC transporter | ATP [cytoplasm] + Water [cytoplasm] + Hg2+ [cytoplasm] → ADP [cytoplasm] + proton [cytoplasm] + Hg2+ [extracellular] + hydrogenphosphate [cytoplasm] | several | - | Y1I_RS0124180 | -
HYXNti: Hypoxanthine transport irreversible | Hypoxanthine [extracellular] → Hypoxanthine [cytoplasm] | several | - | Y1I_RS0106965 | -
ILEabc: L-isoleucine transport via ABC system | ATP [cytoplasm] + Water [cytoplasm] + L-isoleucine [extracellular] → ADP [cytoplasm] + proton [cytoplasm] + L-isoleucine [cytoplasm] + hydrogenphosphate [cytoplasm] | several | - | 1176125.3.3604_22.peg or 1176125.3.3605_23.peg or 1176125.3.3606_26.peg or 1176125.3.3607_25.peg or 1176125.3.3608_24.peg | -
INSt2: Inosine Transport in via Proton Symport, Reversible | proton [extracellular] + Inosine [extracellular] ⇌ proton [cytoplasm] + Inosine [cytoplasm] | several | - | Y1I_RS0120100 | -
ISETACabc: isethionate transport via ABC system | ATP [cytoplasm] + Water [cytoplasm] + Isethionic acid [extracellular] → ADP [cytoplasm] + proton [cytoplasm] + Isethionic acid [cytoplasm] + hydrogenphosphate [cytoplasm] | several | - | Y1I_RS0102110 and (Y1I_RS0119650 or Y1I_RS0102105) and Y1I_RS0102100 | -
ISNZDp: Isoniazid permease | Isoniazid [extracellular] ⇌ Isoniazid [cytoplasm] | several | - | - | -
LCYSTabc: L-cysteate transport via ABC system | L-cysteate(1-) [extracellular] + ATP [cytoplasm] + Water [cytoplasm] → L-cysteate(1-) [cytoplasm] + ADP [cytoplasm] + proton [cytoplasm] + hydrogenphosphate [cytoplasm] | several | - | (Y1I_RS0119650 or Y1I_RS0102105) and Y1I_RS0102110 and Y1I_RS0102100 | -
LEUabc: L-leucine transport via ABC system | ATP [cytoplasm] + Water [cytoplasm] + L-leucine [extracellular] → ADP [cytoplasm] + proton [cytoplasm] + L-leucine [cytoplasm] + hydrogenphosphate [cytoplasm] | several | - | 1176125.3.3604_22.peg or 1176125.3.3605_23.peg or 1176125.3.3606_26.peg or 1176125.3.3607_25.peg or 1176125.3.3608_24.peg | -
LYSt3r: L-lysine transport out via proton antiport reversible | proton [extracellular] + L-lysine [cytoplasm] ⇌ proton [cytoplasm] + L-lysine [extracellular] | several | - | Y1I_RS0121075 | -
MALTHXabc: maltohexaose transport via ABC system | ATP [cytoplasm] + Water [cytoplasm] + Maltohexaose [extracellular] → ADP [cytoplasm] + proton [cytoplasm] + Maltohexaose [cytoplasm] + hydrogenphosphate [cytoplasm] | several | - | Y1I_RS0114450 or Y1I_RS0114445 or Y1I_RS0114460 | -
MALTTRabc: Maltotriose transport via ABC system | ATP [cytoplasm] + Water [cytoplasm] + maltotriose [extracellular] → ADP [cytoplasm] + proton [cytoplasm] + maltotriose [cytoplasm] + hydrogenphosphate [cytoplasm] | several | 3.6.3 | Y1I_RS0114460 and Y1I_RS0114450 and unknown gene and Y1I_RS0114445 | -
MALTabc: maltose transport via ABC system | ATP [cytoplasm] + Water [cytoplasm] + Maltose [extracellular] → ADP [cytoplasm] + proton [cytoplasm] + Maltose [cytoplasm] + hydrogenphosphate [cytoplasm] | several | 3.6.3.19 | Y1I_RS0114445 or (Y1I_RS0104150 and unknown genes or (Y1I_RS0114460 and unknown gene and Y1I_RS0114450) | -
METALAabc: L-methionyl-L-alanine transport via ABC system | ATP [cytoplasm] + Water [cytoplasm] + L-methionyl-L-alanine [extracellular] → ADP [cytoplasm] + proton [cytoplasm] + L-methionyl-L-alanine [cytoplasm] + hydrogenphosphate [cytoplasm] | several | - | Y1I_RS0113385 or Y1I_RS0116900 or Y1I_RS0109430 or Y1I_RS0101010 | -
METDabc: D-methionine transport via ABC system | ATP [cytoplasm] + Water [cytoplasm] + D-Methionine [extracellular] → ADP [cytoplasm] + proton [cytoplasm] + D-Methionine [cytoplasm] + hydrogenphosphate [cytoplasm] | several | - | unknown gene and Y1I_RS0117280 and Y1I_RS0117270 | -
METSOX1abc: L-methionine S-oxide transport via ABC system | ATP [cytoplasm] + Water [cytoplasm] + L-Methionine Sulfoxide [extracellular] → ADP [cytoplasm] + proton [cytoplasm] + L-Methionine Sulfoxide [cytoplasm] + hydrogenphosphate [cytoplasm] | several | - | unknown gene and Y1I_RS0117280 and Y1I_RS0117270 | -
METSOX2abc: L-methionine R-oxide transport via ABC system | ATP [cytoplasm] + Water [cytoplasm] + L-methionine-R-sulfoxide [extracellular] → ADP [cytoplasm] + proton [cytoplasm] + L-methionine-R-sulfoxide [cytoplasm] + hydrogenphosphate [cytoplasm] | several | - | Y1I_RS0117270 and Y1I_RS0117280 and unknown gene | -
METabc: L-methionine transport via ABC system | ATP [cytoplasm] + Water [cytoplasm] + L-methionine [extracellular] → ADP [cytoplasm] + proton [cytoplasm] + L-methionine [cytoplasm] + hydrogenphosphate [cytoplasm] | several | - | 1176125.3.1841_23.peg or 1176125.3.3436_25.peg or 1176125.3.3437_23.peg or 1176125.3.3438_24.peg | -
MK8t: Menaquinone Secretion/ Uptake (Menaquinone 8) | Menaquinone 8 [cytoplasm] ⇌ Menaquinone 8 [extracellular] | several | - | - | -
MNt2: manganese transport in via proton symport | proton [extracellular] + Mn2+ [extracellular] → proton [cytoplasm] + Mn2+ [cytoplasm] | several | - | Y1I_RS0112790 or Y1I_RS0121585 or Y1I_RS0117695 or Y1I_RS0119480 | -
MOPSabc: MOPS transport via ABC system | ATP [cytoplasm] + Water [cytoplasm] + 3-(n-Morpholino)Propanesulfonic Acid [extracellular] → ADP [cytoplasm] + proton [cytoplasm] + 3-(n-Morpholino)Propanesulfonic Acid [cytoplasm] + hydrogenphosphate [cytoplasm] | several | - | Y1I_RS0102100 and Y1I_RS0102110 and (Y1I_RS0102105 or Y1I_RS0119650) | -
MSO3abc: methanesulfonate transport via ABC system (periplasm) | ATP [cytoplasm] + Water [cytoplasm] + methanesulfonate [extracellular] → ADP [cytoplasm] + proton [cytoplasm] + methanesulfonate [cytoplasm] + hydrogenphosphate [cytoplasm] | several | - | Y1I_RS0102100 and Y1I_RS0102110 and (Y1I_RS0102105 or Y1I_RS0119650) | -
NACUP: Uptake of Nicotinic Acid | Nicotinate [extracellular] → Nicotinate [cytoplasm] | several | - | 1176125.3.4717.peg or 1176125.3.4738.peg | -
NAt3_1: Sodium Proton Antiporter (H:Na Is 1:1) | proton [extracellular] + Sodium [cytoplasm] ⇌ proton [cytoplasm] + Sodium [extracellular] | several | - | Y1I_RS0105165 or Y1I_RS0111460 or (unknown gene and Y1I_RS0111460) | -
NH4tb: Transport of Ammonium ion | Ammonium [extracellular] ⇌ Ammonium [cytoplasm] | several | 3.2.1.18 | - | -
NIabc: nickel transport via ABC system | ATP [cytoplasm] + Water [cytoplasm] + nickel [extracellular] → ADP [cytoplasm] + proton [cytoplasm] + nickel [cytoplasm] + hydrogenphosphate [cytoplasm] | several | 3.6.3.24 | Y1I_RS0103675 | -
NMNP: NMN permease | NMN [extracellular] → NMN [cytoplasm] | several | - | 1176125.3.1238_8.peg | -
NO3t2: nitrate transport in via proton symport | proton [extracellular] + Nitrate [extracellular] → proton [cytoplasm] + Nitrate [cytoplasm] | several | - | Y1I_RS0107430 | -
NO3t7: nitrate transport in via nitrite antiport | Nitrite [cytoplasm] + Nitrate [extracellular] → Nitrite [extracellular] + Nitrate [cytoplasm] | several | - | 1176125.3.1485_9.peg | -
O2t5i: O2 transport in via diffusion | O2 [extracellular] → O2 [cytoplasm] | several | - | - | -
OXAte: Oxalate secretion by diffusion | oxalate(2-) [cytoplasm] → oxalate(2-) [extracellular] | several | - | - | -
PBt: Lead (Pb+2) ABC transporter | ATP [cytoplasm] + Water [cytoplasm] + Lead [cytoplasm] → ADP [cytoplasm] + proton [cytoplasm] + Lead [extracellular] + hydrogenphosphate [cytoplasm] | several | - | Y1I_RS0124180 | -
PHEt2r: L-phenylalanine reversible transport via proton symport | proton [extracellular] + L-phenylalanine [extracellular] ⇌ proton [cytoplasm] + L-phenylalanine [cytoplasm] | several | - | 1176125.3.2438_17.peg | -
PIMEtr: pimelate transport via diffusion, reversible | Pimelate [extracellular] ⇌ Pimelate [cytoplasm] | several | - | - | -
PIabc: phosphate transport via ABC system | ATP [cytoplasm] + Water [cytoplasm] + hydrogenphosphate [extracellular] → ADP [cytoplasm] + proton [cytoplasm] + 2 hydrogenphosphate [cytoplasm] | several | 3.6.3.27 | Y1I_RS0113530 and Y1I_RS0113525 and Y1I_RS0113520 and Y1I_RS0113515 | -
PIt6b: Transport of Orthophosphate | proton [extracellular] + hydrogenphosphate [extracellular] ⇌ proton [cytoplasm] + hydrogenphosphate [cytoplasm] | several | 3.2.1.18 | Y1I_RS0124015 | -
PNTOt4: Pantothenate sodium symporter | Sodium [extracellular] + (R)-Pantothenate [extracellular] → Sodium [cytoplasm] + (R)-Pantothenate [cytoplasm] | several | - | 1176125.3.2326.peg | -
PPIt2e: Diphosphate export via proton symport | proton [cytoplasm] + Diphosphate [cytoplasm] → proton [extracellular] + Diphosphate [extracellular] | several | - | Y1I_RS0124015 | -
PROPAT4te: Transport of Proline via Pat4 | L-proline [extracellular] ⇌ L-proline [cytoplasm] | several | - | Y1I_RS0121785 or Y1I_RS0113870 | -
PROabc: L-proline transport via ABC system | ATP [cytoplasm] + Water [cytoplasm] + L-proline [extracellular] → ADP [cytoplasm] + proton [cytoplasm] + hydrogenphosphate [cytoplasm] + L-proline [cytoplasm] | several | - | Y1I_RS0101835 or Y1I_RS0115160 or Y1I_RS0101840 or Y1I_RS0101845 | -
PROt2: L proline transport in via proton symport | proton [extracellular] + L-proline [extracellular] → proton [cytoplasm] + L-proline [cytoplasm] | several | - | Y1I_RS0113870 or Y1I_RS0121785 | -
SERt2r: L-serine reversible transport via proton symport | proton [extracellular] + L-serine [extracellular] ⇌ proton [cytoplasm] + L-serine [cytoplasm] | several | - | Y1I_RS0109155 | -
SPMDabc: spermidine transport via ABC system | ATP [cytoplasm] + Water [cytoplasm] + Spermidine [extracellular] → ADP [cytoplasm] + proton [cytoplasm] + hydrogenphosphate [cytoplasm] + Spermidine [cytoplasm] | several | 3.6.3.31 | - | -
SUCCt2r: succinate transport via proton symport | proton [extracellular] + Succinate [extracellular] ⇌ proton [cytoplasm] + Succinate [cytoplasm] | several | - | - | -
SULFACabc: sulfoacetate transport via ABC system | ATP [cytoplasm] + Water [cytoplasm] + sulfoacetate [extracellular] → ADP [cytoplasm] + proton [cytoplasm] + hydrogenphosphate [cytoplasm] + sulfoacetate [cytoplasm] | several | - | Y1I_RS0102110 and (Y1I_RS0102105 or Y1I_RS0119650) and Y1I_RS0102100 | -
SULabc: sulfate transport via ABC system | ATP [cytoplasm] + Water [cytoplasm] + sulfate [extracellular] → ADP [cytoplasm] + proton [cytoplasm] + hydrogenphosphate [cytoplasm] + sulfate [cytoplasm] | several | 3.6.3.25 | (Y1I_RS0104480 or Y1I_RS0121885) and (Y1I_RS0120790 or Y1I_RS0104495) and Y1I_RS0104485 and Y1I_RS0104490 | -
TAURabc: taurine transport via ABC system | ATP [cytoplasm] + Water [cytoplasm] + Taurine [extracellular] → ADP [cytoplasm] + proton [cytoplasm] + hydrogenphosphate [cytoplasm] + Taurine [cytoplasm] | several | 3.6.3.36 | (Y1I_RS0102100 and Y1I_RS0102110 and (Y1I_RS0119650 or Y1I_RS0102105)) or Y1I_RS0102310 | -
THMDt2r: Thymidine Transport in via Proton Symport Reversible | proton [extracellular] + Thymidine [extracellular] ⇌ proton [cytoplasm] + Thymidine [cytoplasm] | several | - | Y1I_RS0120100 | -
THMt3: Thiamine Transport in via Proton Antiport | proton [cytoplasm] + Thiamin [extracellular] ⇌ proton [extracellular] + Thiamin [cytoplasm] | several | - | Y1I_RS0122920 or Y1I_RS0117215 | -
TRPt2r: L-tryptophan reversible transport via proton symport | proton [extracellular] + L-tryptophan [extracellular] ⇌ proton [cytoplasm] + L-tryptophan [cytoplasm] | several | - | 1176125.3.2438_17.peg | -
TSULabc: thiosulfate transport via ABC system | ATP [cytoplasm] + Water [cytoplasm] + thiosulfate(2-) [extracellular] → ADP [cytoplasm] + proton [cytoplasm] + hydrogenphosphate [cytoplasm] + thiosulfate(2-) [cytoplasm] | several | 3.6.3.25 | Y1I_RS0104495 or Y1I_RS0120790 or Y1I_RS0121885 or Y1I_RS0104480 | -
TYRt2r: L-tyrosine reversible transport via proton symport | proton [extracellular] + L-tyrosine [extracellular] ⇌ proton [cytoplasm] + L-tyrosine [cytoplasm] | several | - | 1176125.3.2438_17.peg | -
URAt2: uracil transport in via proton symport | proton [extracellular] + uracil [extracellular] → proton [cytoplasm] + uracil [cytoplasm] | several | - | Y1I_RS0117215 or Y1I_RS0122920 | -
URIt2r: Uridine Transport in via Proton Symport Reversible | proton [extracellular] + Uridine [extracellular] ⇌ proton [cytoplasm] + Uridine [cytoplasm] | several | - | Y1I_RS0120100 | -
VALabc: L-valine transport via ABC system | ATP [cytoplasm] + Water [cytoplasm] + L-valine [extracellular] → ADP [cytoplasm] + proton [cytoplasm] + hydrogenphosphate [cytoplasm] + L-valine [cytoplasm] | several | - | 1176125.3.3604_22.peg or 1176125.3.3605_23.peg or 1176125.3.3606_26.peg or 1176125.3.3607_25.peg or 1176125.3.3608_24.peg | -
XANt2: xanthine transport in via proton symport | proton [extracellular] + Xanthine [extracellular] → proton [cytoplasm] + Xanthine [cytoplasm] | several | - | 1176125.3.3309.peg | -
r2137: Major Facilitator(MFS) TCDB:2.A.1.14.6 | Chloride [extracellular] ⇌ Chloride [cytoplasm] | several | - | - | -
Cuabc: Copper transport via ABC system | ATP [cytoplasm] + Cu2+ [extracellular] + Water [cytoplasm] → ADP [cytoplasm] + Cu2+ [cytoplasm] + proton [cytoplasm] + hydrogenphosphate [cytoplasm] | several | 3.6.3.4 | Y1I_RS0124180 | -
Cut1: Copper export via ATPase | ATP [cytoplasm] + Cu2+ [cytoplasm] + Water [cytoplasm] → ADP [cytoplasm] + Cu2+ [extracellular] + proton [cytoplasm] + hydrogenphosphate [cytoplasm] | several | 3.6.3, 3.6.3.4 | Y1I_RS0124180 | -
D_GLUMANt: glucose/mannose:H+ permease | D-Glutamate [extracellular] + proton [cytoplasm] + D-Mannose [cytoplasm] ⇌ D-Glutamate [cytoplasm] + proton [extracellular] + D-Mannose [extracellular] | several | - | Y1I_RS0118160 or Y1I_RS0113240 | -
MANt2r: D-mannose transport in via proton symport reversible | proton [extracellular] + D-Mannose [extracellular] ⇌ proton [cytoplasm] + D-Mannose [cytoplasm] | several | - | Y1I_RS0118160 or Y1I_RS0113240 | -
MG2abc: magnesium transport via ABC system | ATP [cytoplasm] + Water [cytoplasm] + magnesium [extracellular] → ADP [cytoplasm] + proton [cytoplasm] + magnesium [cytoplasm] + hydrogenphosphate [cytoplasm] | several | 3.6.3.2 | - | -
MGt5: magnesium transport in/out via permease (no H+) | magnesium [cytoplasm] ⇌ magnesium [extracellular] | several | - | Y1I_RS0114430 | -

Genes: Y1I_RS0112215, Y1I_RS0120100, 1176125.3.116_54.peg, Y1I_RS0113385, Y1I_RS0116900, Y1I_RS0109430, Y1I_RS0101010, 1176125.3.1836.peg, 1176125.3.4283.peg, Y1I_RS0117215, Y1I_RS0122920, Y1I_RS0104150, Y1I_RS0119650, Y1I_RS0102105, Y1I_RS0102110, Y1I_RS0102100, Y1I_RS0100580, Y1I_RS0100575, Y1I_RS0124180, Y1I_RS0118220, Y1I_RS0123490, Y1I_RS0114430, Y1I_RS0109155, Y1I_RS0118160, Y1I_RS0113240, Y1I_RS0117335, Y1I_RS0108970, Y1I_RS0115520, Y1I_RS0115525, Y1I_RS0115515, Y1I_RS0107150, Y1I_RS0115160, Y1I_RS0101835, Y1I_RS0101845, Y1I_RS0101840, Y1I_RS0101825, Y1I_RS0101245, 1176125.3.1836_7.peg, 1176125.3.4283_7.peg, Y1I_RS0106480, Y1I_RS0106485, Y1I_RS0106475, Y1I_RS0106965, 1176125.3.3604_22.peg, 1176125.3.3605_23.peg, 1176125.3.3606_26.peg, 1176125.3.3607_25.peg, 1176125.3.3608_24.peg, Y1I_RS0105185, Y1I_RS0112780, Y1I_RS0105180, Y1I_RS0121075, Y1I_RS0114450, Y1I_RS0114445, Y1I_RS0114460, Y1I_RS0117280, Y1I_RS0117270, 1176125.3.1841_23.peg, 1176125.3.3436_25.peg, 1176125.3.3437_23.peg, 1176125.3.3438_24.peg, Y1I_RS0112790, Y1I_RS0121585, Y1I_RS0117695, Y1I_RS0119480, 1176125.3.4717.peg, 1176125.3.4738.peg, Y1I_RS0105165, Y1I_RS0111460, Y1I_RS0103675, 1176125.3.1238_8.peg, Y1I_RS0107430, 1176125.3.1485_9.peg, 1176125.3.2438_17.peg, Y1I_RS0113530, Y1I_RS0113525, Y1I_RS0113520, Y1I_RS0113515, Y1I_RS0124015, 1176125.3.2326.peg, Y1I_RS0121785, Y1I_RS0113870, Y1I_RS0104480, Y1I_RS0121885, Y1I_RS0120790, Y1I_RS0104495, Y1I_RS0104485, Y1I_RS0104490, Y1I_RS0102310, 1176125.3.3309.peg, Y1I_RS0100440, Y1I_RS0100435, Y1I_RS0100445